One subsystem of KBase model GCF_000737865.1, a genome-scale metabolic model of Bifidobacterium coryneforme: 6 reactions and 5 genes.
The model file names no subsystems; reactions are grouped by the subsystem or pathway that their identifiers have in BiGG, VMH, KEGG or MetaCyc, so a group may be only a fragment of its pathway.

- ATP + CoA + Succinate <-> ADP + Phosphate + Succinyl-CoA in the cytosol. Succinate:CoA ligase (ADP-forming) (EC 6.2.1.5), encoded by sucC and sucD.
- NADP + Isocitrate <-> NADPH + H+ + Oxalosuccinate in the cytosol. Isocitrate:NADP+ oxidoreductase (decarboxylating) (EC 1.1.1.42), encoded by bcor_RS02970.
- H+ + Oxalosuccinate -> CO2 + 2-Oxoglutarate in the cytosol. oxalosuccinate carboxy-lyase (2-oxoglutarate-forming) (EC 1.1.1.42, 4.1.1.-), encoded by bcor_RS02970.
- Isocitrate <-> H2O + cis-Aconitate in the cytosol. isocitrate hydro-lyase (cis-aconitate-forming) (EC 4.2.1.3), encoded by acnA.
- Citrate <-> H2O + cis-Aconitate in the cytosol. citrate hydro-lyase (cis-aconitate-forming) (EC 4.2.1.3, 4.2.1.4), encoded by acnA.
- H2O + Acetyl-CoA + Oxaloacetate -> CoA + H+ + Citrate in the cytosol. acetyl-CoA:oxaloacetate C-acetyltransferase (thioester-hydrolysing) (EC 2.3.3.1, 2.3.3.16, 2.3.3.3), encoded by bcor_RS05195.

Genes: bcor_RS02970, sucC, sucD, acnA, bcor_RS05195

Subsystem: Citrate cycle (TCA cycle)